One subsystem of modelPP_Insulin (edkerk/pcSecYeastSpecies), a genome-scale metabolic model of Komagataella phaffii GS115: 6211 reactions and 186 genes (part 11 of 32).
The model file names no subsystems; reactions are grouped by the subsystem or pathway that their identifiers have in BiGG, VMH, KEGG or MetaCyc, so a group may be only a fragment of its pathway.

reaction | equation | compartment | EC | gene rule | PMID
Importing PAS_chr1-4_0487 into m | PAS_chr1-4_0487_peptide [cytoplasm] => PAS_chr1-4_0487_peptide [mitochondrion] | several | - | - | -
export PAS_chr1-4_0487 subunit from m | PAS_chr1-4_0487_subunit [mitochondrion] => PAS_chr1-4_0487_subunit [cytoplasm] | several | - | - | -
export PAS_chr1-4_0487 subunit from m | PAS_chr1-4_0487_subunit [mitochondrion] => PAS_chr1-4_0487_subunit [cytoplasm] | several | - | - | -
Importing PAS_chr1-4_0514 into m | PAS_chr1-4_0514_peptide [cytoplasm] => PAS_chr1-4_0514_peptide [mitochondrion] | several | - | - | -
export PAS_chr1-4_0514 subunit from m | PAS_chr1-4_0514_subunit [mitochondrion] => PAS_chr1-4_0514_subunit [cytoplasm] | several | - | - | -
export PAS_chr1-4_0514 subunit from m | PAS_chr1-4_0514_subunit [mitochondrion] => PAS_chr1-4_0514_subunit [cytoplasm] | several | - | - | -
Importing PAS_chr1-4_0538 into p | PAS_chr1-4_0538_peptide [cytoplasm] => PAS_chr1-4_0538_peptide [peroxisome] | several | - | - | -
export PAS_chr1-4_0538 subunit from p | PAS_chr1-4_0538_subunit [peroxisome] => PAS_chr1-4_0538_subunit [cytoplasm] | several | - | - | -
export PAS_chr1-4_0538 subunit from p | PAS_chr1-4_0538_subunit [peroxisome] => PAS_chr1-4_0538_subunit [cytoplasm] | several | - | - | -
Importing PAS_chr1-4_0558 into m | PAS_chr1-4_0558_peptide [cytoplasm] => PAS_chr1-4_0558_peptide [mitochondrion] | several | - | - | -
export PAS_chr1-4_0558 subunit from m | PAS_chr1-4_0558_subunit [mitochondrion] => PAS_chr1-4_0558_subunit [cytoplasm] | several | - | - | -
export PAS_chr1-4_0558 subunit from m | PAS_chr1-4_0558_subunit [mitochondrion] => PAS_chr1-4_0558_subunit [cytoplasm] | several | - | - | -
Importing PAS_chr1-4_0570 into vm | PAS_chr1-4_0570_peptide [cytoplasm] => PAS_chr1-4_0570_peptide [vacuolar membrane] | several | - | - | -
export PAS_chr1-4_0570 subunit from vm | PAS_chr1-4_0570_subunit [vacuolar membrane] => PAS_chr1-4_0570_subunit [cytoplasm] | several | - | - | -
export PAS_chr1-4_0570 subunit from vm | PAS_chr1-4_0570_subunit [vacuolar membrane] => PAS_chr1-4_0570_subunit [cytoplasm] | several | - | - | -
Importing PAS_chr1-4_0575 into m | PAS_chr1-4_0575_peptide [cytoplasm] => PAS_chr1-4_0575_peptide [mitochondrion] | several | - | - | -
export PAS_chr1-4_0575 subunit from m | PAS_chr1-4_0575_subunit [mitochondrion] => PAS_chr1-4_0575_subunit [cytoplasm] | several | - | - | -
export PAS_chr1-4_0575 subunit from m | PAS_chr1-4_0575_subunit [mitochondrion] => PAS_chr1-4_0575_subunit [cytoplasm] | several | - | - | -
Importing PAS_chr1-4_0593 into m | PAS_chr1-4_0593_peptide [cytoplasm] => PAS_chr1-4_0593_peptide [mitochondrion] | several | - | - | -
export PAS_chr1-4_0593 subunit from m | PAS_chr1-4_0593_subunit [mitochondrion] => PAS_chr1-4_0593_subunit [cytoplasm] | several | - | - | -
export PAS_chr1-4_0593 subunit from m | PAS_chr1-4_0593_subunit [mitochondrion] => PAS_chr1-4_0593_subunit [cytoplasm] | several | - | - | -
PAS_chr1-4_0601_Post_translation_PSTA_sec_BIP_NEFS_complex | 14 H2O [cytoplasm] + 14 ATP [cytoplasm] + PAS_chr1-4_0601_translocate_3 [cytoplasm] => 14 H+ [cytoplasm] + 14 Phosphate [cytoplasm] + 14 ADP [cytoplasm] + PAS_chr1-4_0601 [endoplasmic reticulum] | several | - | - | -
PAS_chr1-4_0601_Signal peptidase | H2O [cytoplasm] + PAS_chr1-4_0601_translocate_3 [cytoplasm] => PAS_chr1-4_0601 [endoplasmic reticulum] + PAS_chr1-4_0601_sp [endoplasmic reticulum] | several | - | - | -
PAS_chr1-4_0601_export sp to cytosol | PAS_chr1-4_0601_sp [endoplasmic reticulum] => PAS_chr1-4_0601_sp [cytoplasm] | several | - | - | -
PAS_chr1-4_0601_M9_Survaliancecplx formation of misfoled protein_Yos9p_Hrd1p_Hrd3p | 8 Ubiquitin_for_Transfer [cytoplasm] + PAS_chr1-4_0601_M9_misf_G5 [endoplasmic reticulum] => 8 Ubiquitin [cytoplasm] + PAS_chr1-4_0601_M9_misf_G6 [cytoplasm] | several | - | - | -
PAS chr1-4 0601 M9 ERAD sec Dsk2p Rad23p Png1p Uba1p complex | PAS_chr1-4_0601_M9_misf_G6 [cytoplasm] => 2 N-Acetyl-D-glucosamine 1-phosphate [cytoplasm] + 7 D-Mannose [endoplasmic reticulum] + PAS_chr1-4_0601_misfolding [cytoplasm] | several | - | - | -
PAS_chr1-4_0601_M8_COPII_common_ERGLA_Sec12p_Sar1p_Sec23p_Sec24p_Erv29p COPII formation | PAS_chr1-4_0601_M8_COP_coated [endoplasmic reticulum] => PAS_chr1-4_0601_M8_COP_coated [cytoplasm] | several | - | - | -
PAS_chr1-4_0601_M8_COPII_common_ERGLA_Ypt1p_Uso1p_bug1p_Bet3p_Bet5p_Trs20p_Trs23p_Trs31p_Trs33p COPII fusion | H2O [cytoplasm] + GTP [cytoplasm] + PAS_chr1-4_0601_M8_COP_coated [cytoplasm] => H+ [cytoplasm] + Phosphate [cytoplasm] + GDP [cytoplasm] + PAS_chr1-4_0601_M8 [Golgi] | several | - | - | -
PAS chr1-4 0601 M8 GNG G4 mature LDSV Arf1p Sec3p Sec5p Sec6p Sec8p Sec10p Sec15p Exo70p Exo84p Sec4p Chc1p Clc1p | H2O [cytoplasm] + GTP [cytoplasm] + PAS_chr1-4_0601_M8_GNG_G4_mature [Golgi] => H+ [cytoplasm] + Phosphate [cytoplasm] + GDP [cytoplasm] + PAS_chr1-4_0601_folding [cell envelope] | several | - | - | -
ARGt2r_no_1_fwd_complex_formation | PAS_chr1-4_0601_folding [cell envelope] => ARGt2r_no_1_fwd_complex [cytoplasm] | several | - | - | -
ARGt2r_no_1_rvs_complex_formation | PAS_chr1-4_0601_folding [cell envelope] => ARGt2r_no_1_rvs_complex [cytoplasm] | several | - | - | -
ASPt2r_no_2_fwd_complex_formation | PAS_chr1-4_0601_folding [cell envelope] => ASPt2r_no_2_fwd_complex [cytoplasm] | several | - | - | -
ASPt2r_no_2_rvs_complex_formation | PAS_chr1-4_0601_folding [cell envelope] => ASPt2r_no_2_rvs_complex [cytoplasm] | several | - | - | -
GLUt2r_no_3_fwd_complex_formation | PAS_chr1-4_0601_folding [cell envelope] => GLUt2r_no_3_fwd_complex [cytoplasm] | several | - | - | -
GLUt2r_no_3_rvs_complex_formation | PAS_chr1-4_0601_folding [cell envelope] => GLUt2r_no_3_rvs_complex [cytoplasm] | several | - | - | -
ORNt2r_no_2_fwd_complex_formation | PAS_chr1-4_0601_folding [cell envelope] => ORNt2r_no_2_fwd_complex [cytoplasm] | several | - | - | -
ORNt2r_no_2_rvs_complex_formation | PAS_chr1-4_0601_folding [cell envelope] => ORNt2r_no_2_rvs_complex [cytoplasm] | several | - | - | -
SERt2r_no_4_fwd_complex_formation | PAS_chr1-4_0601_folding [cell envelope] => SERt2r_no_4_fwd_complex [cytoplasm] | several | - | - | -
SERt2r_no_4_rvs_complex_formation | PAS_chr1-4_0601_folding [cell envelope] => SERt2r_no_4_rvs_complex [cytoplasm] | several | - | - | -
Importing PAS_chr1-4_0615 into m | PAS_chr1-4_0615_peptide [cytoplasm] => PAS_chr1-4_0615_peptide [mitochondrion] | several | - | - | -
export PAS_chr1-4_0615 subunit from m | PAS_chr1-4_0615_subunit [mitochondrion] => PAS_chr1-4_0615_subunit [cytoplasm] | several | - | - | -
export PAS_chr1-4_0615 subunit from m | PAS_chr1-4_0615_subunit [mitochondrion] => PAS_chr1-4_0615_subunit [cytoplasm] | several | - | - | -
PAS_chr1-4_0617_Post_translation_PSTA_sec_BIP_NEFS_complex | 15 H2O [cytoplasm] + 15 ATP [cytoplasm] + PAS_chr1-4_0617_translocate_3 [cytoplasm] => 15 H+ [cytoplasm] + 15 Phosphate [cytoplasm] + 15 ADP [cytoplasm] + PAS_chr1-4_0617 [endoplasmic reticulum] | several | - | - | -
PAS_chr1-4_0617_Signal peptidase | H2O [cytoplasm] + PAS_chr1-4_0617_translocate_3 [cytoplasm] => PAS_chr1-4_0617 [endoplasmic reticulum] + PAS_chr1-4_0617_sp [endoplasmic reticulum] | several | - | - | -
PAS_chr1-4_0617_export sp to cytosol | PAS_chr1-4_0617_sp [endoplasmic reticulum] => PAS_chr1-4_0617_sp [cytoplasm] | several | - | - | -
PAS chr1-4 0617 M9 ERADM sec Sbh1p Sss1p Ssh1p Cdc48p Ubx2p Ufd1p Npl4p complex | 8 Ubiquitin_for_Transfer [cytoplasm] + PAS_chr1-4_0617_M9_misf_G5 [endoplasmic reticulum] => 8 Ubiquitin [cytoplasm] + PAS_chr1-4_0617_M9_misf_G6 [cytoplasm] | several | - | - | -
PAS chr1-4 0617 M9 ERAD sec Dsk2p Rad23p Png1p Uba1p complex | PAS_chr1-4_0617_M9_misf_G6 [cytoplasm] => 2 N-Acetyl-D-glucosamine 1-phosphate [cytoplasm] + 7 D-Mannose [endoplasmic reticulum] + PAS_chr1-4_0617_misfolding [cytoplasm] | several | - | - | -
PAS_chr1-4_0617_M8_COPII_common_ERGLA_Sec12p_Sar1p_Sec23p_Sec24p_Erv29p COPII formation | PAS_chr1-4_0617_M8_COP_coated [endoplasmic reticulum] => PAS_chr1-4_0617_M8_COP_coated [cytoplasm] | several | - | - | -
PAS_chr1-4_0617_M8_COPII_common_ERGLA_Ypt1p_Uso1p_bug1p_Bet3p_Bet5p_Trs20p_Trs23p_Trs31p_Trs33p COPII fusion | H2O [cytoplasm] + GTP [cytoplasm] + PAS_chr1-4_0617_M8_COP_coated [cytoplasm] => H+ [cytoplasm] + Phosphate [cytoplasm] + GDP [cytoplasm] + PAS_chr1-4_0617_M8 [Golgi] | several | - | - | -
PAS chr1-4 0617 M8 GNG G4 mature GLER COPI formation Arf1p Gea2p Rer1p Erd2p Cop1p Sec26p Sec27p Sec21p Ret2p Sec28p Ret3p | 2 H2O [cytoplasm] + 2 GTP [cytoplasm] + PAS_chr1-4_0617_M8_GNG_G4_mature [Golgi] => 2 H+ [cytoplasm] + 2 Phosphate [cytoplasm] + 2 GDP [cytoplasm] + PAS_chr1-4_0617_M8_GNG_G4_mature_COPI_G1 [cytoplasm] | several | - | - | -
PAS chr1-4 0617 M8 GNG G4 mature GLER COPI uncoating and fission Rer1p Ret2p Cop1p Sec27p Sec21p Bet1p | PAS_chr1-4_0617_M8_GNG_G4_mature_COPI_G1 [cytoplasm] => PAS_chr1-4_0617_mature [endoplasmic reticulum] | several | - | - | -
PAS_chr1-4_0617_M8_GNG_G4_mature_GLER3_final demand | PAS_chr1-4_0617_mature [endoplasmic reticulum] => PAS_chr1-4_0617_folding [endoplasmic reticulum membrane] | several | - | - | -
PI34BP4P_PP_no_1_fwd_complex_formation | PAS_chr1-4_0617_folding [endoplasmic reticulum membrane] => PI34BP4P_PP_no_1_fwd_complex [cytoplasm] | several | - | - | -
PI35BP5P_PP_no_1_fwd_complex_formation | PAS_chr1-4_0617_folding [endoplasmic reticulum membrane] => PI35BP5P_PP_no_1_fwd_complex [cytoplasm] | several | - | - | -
PI4PP_no_1_fwd_complex_formation | PAS_chr1-4_0617_folding [endoplasmic reticulum membrane] => PI4PP_no_1_fwd_complex [cytoplasm] | several | - | - | -
PI1456PP_no_1_fwd_complex_formation | PAS_chr1-4_0617_folding [endoplasmic reticulum membrane] => PI1456PP_no_1_fwd_complex [cytoplasm] | several | - | - | -
PAS_chr1-4_0619_Post_translation_PSTA_sec_BIP_NEFS_complex | 38 H2O [cytoplasm] + 38 ATP [cytoplasm] + PAS_chr1-4_0619_translocate_3 [cytoplasm] => 38 H+ [cytoplasm] + 38 Phosphate [cytoplasm] + 38 ADP [cytoplasm] + PAS_chr1-4_0619 [endoplasmic reticulum] | several | - | - | -
PAS_chr1-4_0619_Signal peptidase | H2O [cytoplasm] + PAS_chr1-4_0619_translocate_3 [cytoplasm] => PAS_chr1-4_0619 [endoplasmic reticulum] + PAS_chr1-4_0619_sp [endoplasmic reticulum] | several | - | - | -
PAS_chr1-4_0619_export sp to cytosol | PAS_chr1-4_0619_sp [endoplasmic reticulum] => PAS_chr1-4_0619_sp [cytoplasm] | several | - | - | -
PAS_chr1-4_0619_M9_Survaliancecplx formation of misfoled protein_Yos9p_Hrd1p_Hrd3p | 8 Ubiquitin_for_Transfer [cytoplasm] + PAS_chr1-4_0619_M9_misf_G5 [endoplasmic reticulum] => 8 Ubiquitin [cytoplasm] + PAS_chr1-4_0619_M9_misf_G6 [cytoplasm] | several | - | - | -
PAS chr1-4 0619 M9 ERAD sec Dsk2p Rad23p Png1p Uba1p complex | PAS_chr1-4_0619_M9_misf_G6 [cytoplasm] => 4 N-Acetyl-D-glucosamine 1-phosphate [cytoplasm] + 14 D-Mannose [endoplasmic reticulum] + PAS_chr1-4_0619_misfolding [cytoplasm] | several | - | - | -
PAS_chr1-4_0619_M8_COPII_common_ERGLA_Sec12p_Sar1p_Sec23p_Sec24p_Erv29p COPII formation | PAS_chr1-4_0619_M8_COP_coated [endoplasmic reticulum] => PAS_chr1-4_0619_M8_COP_coated [cytoplasm] | several | - | - | -
PAS_chr1-4_0619_M8_COPII_common_ERGLA_Ypt1p_Uso1p_bug1p_Bet3p_Bet5p_Trs20p_Trs23p_Trs31p_Trs33p COPII fusion | H2O [cytoplasm] + GTP [cytoplasm] + PAS_chr1-4_0619_M8_COP_coated [cytoplasm] => H+ [cytoplasm] + Phosphate [cytoplasm] + GDP [cytoplasm] + PAS_chr1-4_0619_M8 [Golgi] | several | - | - | -
PAS chr1-4 0619 M8 GNG G4 mature LDSV Arf1p Sec3p Sec5p Sec6p Sec8p Sec10p Sec15p Exo70p Exo84p Sec4p Chc1p Clc1p | H2O [cytoplasm] + GTP [cytoplasm] + PAS_chr1-4_0619_M8_GNG_G4_mature [Golgi] => H+ [cytoplasm] + Phosphate [cytoplasm] + GDP [cytoplasm] + PAS_chr1-4_0619_folding [cell envelope] | several | - | - | -
GTHRDabcv_no_1_fwd_complex_formation | PAS_chr1-4_0619_folding [cell envelope] => GTHRDabcv_no_1_fwd_complex [cytoplasm] | several | - | - | -
Importing PAS_chr1-4_0632 into m | PAS_chr1-4_0632_peptide [cytoplasm] => PAS_chr1-4_0632_peptide [mitochondrion] | several | - | - | -
export PAS_chr1-4_0632 subunit from m | PAS_chr1-4_0632_subunit [mitochondrion] => PAS_chr1-4_0632_subunit [cytoplasm] | several | - | - | -
export PAS_chr1-4_0632 subunit from m | PAS_chr1-4_0632_subunit [mitochondrion] => PAS_chr1-4_0632_subunit [cytoplasm] | several | - | - | -
Importing PAS_chr1-4_0645 into n | PAS_chr1-4_0645_peptide [cytoplasm] => PAS_chr1-4_0645_peptide [nucleus] | several | - | - | -
export PAS_chr1-4_0645 subunit from n | PAS_chr1-4_0645_subunit [nucleus] => PAS_chr1-4_0645_subunit [cytoplasm] | several | - | - | -
export PAS_chr1-4_0645 subunit from n | PAS_chr1-4_0645_subunit [nucleus] => PAS_chr1-4_0645_subunit [cytoplasm] | several | - | - | -
Importing PAS_chr1-4_0663 into p | PAS_chr1-4_0663_peptide [cytoplasm] => PAS_chr1-4_0663_peptide [peroxisome] | several | - | - | -
export PAS_chr1-4_0663 subunit from p | PAS_chr1-4_0663_subunit [peroxisome] => PAS_chr1-4_0663_subunit [cytoplasm] | several | - | - | -
export PAS_chr1-4_0663 subunit from p | PAS_chr1-4_0663_subunit [peroxisome] => PAS_chr1-4_0663_subunit [cytoplasm] | several | - | - | -
PAS_chr1-4_0673_Post_translation_PSTA_sec_BIP_NEFS_complex | 7 H2O [cytoplasm] + 7 ATP [cytoplasm] + PAS_chr1-4_0673_translocate_3 [cytoplasm] => 7 H+ [cytoplasm] + 7 Phosphate [cytoplasm] + 7 ADP [cytoplasm] + PAS_chr1-4_0673 [endoplasmic reticulum] | several | - | - | -
PAS_chr1-4_0673_Signal peptidase | H2O [cytoplasm] + PAS_chr1-4_0673_translocate_3 [cytoplasm] => PAS_chr1-4_0673 [endoplasmic reticulum] + PAS_chr1-4_0673_sp [endoplasmic reticulum] | several | - | - | -
PAS_chr1-4_0673_export sp to cytosol | PAS_chr1-4_0673_sp [endoplasmic reticulum] => PAS_chr1-4_0673_sp [cytoplasm] | several | - | - | -
PAS_chr1-4_0673_ERADM_sec_Sbh1p_Sss1p_Ssh1p_Cdc48p_Ubx2p_Ufd1p_Npl4p_complex | 8 Ubiquitin_for_Transfer [cytoplasm] + PAS_chr1-4_0673_misf_G5 [endoplasmic reticulum] => 8 Ubiquitin [cytoplasm] + PAS_chr1-4_0673_misf_G6 [cytoplasm] | several | - | - | -
PAS_chr1-4_0673_COPII_common_ERGLA_Sec12p_Sar1p_Sec23p_Sec24p_Erv29p COPII formation | PAS_chr1-4_0673_COP_coated [endoplasmic reticulum] => PAS_chr1-4_0673_COP_coated [cytoplasm] | several | - | - | -
PAS_chr1-4_0673_COPII_common_ERGLA_Ypt1p_Uso1p_bug1p_Bet3p_Bet5p_Trs20p_Trs23p_Trs31p_Trs33p COPII fusion | H2O [cytoplasm] + GTP [cytoplasm] + PAS_chr1-4_0673_COP_coated [cytoplasm] => H+ [cytoplasm] + Phosphate [cytoplasm] + GDP [cytoplasm] + PAS_chr1-4_0673 [Golgi] | several | - | - | -
PAS chr1-4 0673 mature GLER COPI formation Arf1p Gea2p Rer1p Erd2p Cop1p Sec26p Sec27p Sec21p Ret2p Sec28p Ret3p | 2 H2O [cytoplasm] + 2 GTP [cytoplasm] + PAS_chr1-4_0673_mature [Golgi] => 2 H+ [cytoplasm] + 2 Phosphate [cytoplasm] + 2 GDP [cytoplasm] + PAS_chr1-4_0673_mature_COPI_G1 [cytoplasm] | several | - | - | -
PAS chr1-4 0673 mature GLER COPI uncoating and fission Rer1p Ret2p Cop1p Sec27p Sec21p Bet1p | PAS_chr1-4_0673_mature_COPI_G1 [cytoplasm] => PAS_chr1-4_0673_mature [endoplasmic reticulum] | several | - | - | -
PAS_chr1-4_0673_mature_GLER3_final demand | PAS_chr1-4_0673_mature [endoplasmic reticulum] => PAS_chr1-4_0673_folding [endoplasmic reticulum membrane] | several | - | - | -
DEDOLS_no_1_fwd_complex_formation | PAS_chr1-4_0673_folding [endoplasmic reticulum membrane] => DEDOLS_no_1_fwd_complex [cytoplasm] | several | - | - | -
DEDOLS_no_1_rvs_complex_formation | PAS_chr1-4_0673_folding [endoplasmic reticulum membrane] => DEDOLS_no_1_rvs_complex [cytoplasm] | several | - | - | -
3OASTO_no_1_fwd_complex_formation | PAS_chr1-4_0673_folding [endoplasmic reticulum membrane] => 3OASTO_no_1_fwd_complex [cytoplasm] | several | - | - | -
3OASTO_no_1_rvs_complex_formation | PAS_chr1-4_0673_folding [endoplasmic reticulum membrane] => 3OASTO_no_1_rvs_complex [cytoplasm] | several | - | - | -
Importing PAS_chr1-4_0675 into m | PAS_chr1-4_0675_peptide [cytoplasm] => PAS_chr1-4_0675_peptide [mitochondrion] | several | - | - | -
export PAS_chr1-4_0675 subunit from m | PAS_chr1-4_0675_subunit [mitochondrion] => PAS_chr1-4_0675_subunit [cytoplasm] | several | - | - | -
export PAS_chr1-4_0675 subunit from m | PAS_chr1-4_0675_subunit [mitochondrion] => PAS_chr1-4_0675_subunit [cytoplasm] | several | - | - | -
PAS_chr1-4_0685_Post_translation_PSTA_sec_BIP_NEFS_complex | 19 H2O [cytoplasm] + 19 ATP [cytoplasm] + PAS_chr1-4_0685_translocate_3 [cytoplasm] => 19 H+ [cytoplasm] + 19 Phosphate [cytoplasm] + 19 ADP [cytoplasm] + PAS_chr1-4_0685 [endoplasmic reticulum] | several | - | - | -
PAS_chr1-4_0685_Signal peptidase | H2O [cytoplasm] + PAS_chr1-4_0685_translocate_3 [cytoplasm] => PAS_chr1-4_0685 [endoplasmic reticulum] + PAS_chr1-4_0685_sp [endoplasmic reticulum] | several | - | - | -
PAS_chr1-4_0685_export sp to cytosol | PAS_chr1-4_0685_sp [endoplasmic reticulum] => PAS_chr1-4_0685_sp [cytoplasm] | several | - | - | -
PAS chr1-4 0685 M9 ERADM sec Sbh1p Sss1p Ssh1p Cdc48p Ubx2p Ufd1p Npl4p complex | 8 Ubiquitin_for_Transfer [cytoplasm] + PAS_chr1-4_0685_M9_misf_G5 [endoplasmic reticulum] => 8 Ubiquitin [cytoplasm] + PAS_chr1-4_0685_M9_misf_G6 [cytoplasm] | several | - | - | -
PAS chr1-4 0685 M9 ERAD sec Dsk2p Rad23p Png1p Uba1p complex | PAS_chr1-4_0685_M9_misf_G6 [cytoplasm] => 2 N-Acetyl-D-glucosamine 1-phosphate [cytoplasm] + 7 D-Mannose [endoplasmic reticulum] + PAS_chr1-4_0685_misfolding [cytoplasm] | several | - | - | -
PAS_chr1-4_0685_M8_COPII_common_ERGLA_Sec12p_Sar1p_Sec23p_Sec24p_Erv29p COPII formation | PAS_chr1-4_0685_M8_COP_coated [endoplasmic reticulum] => PAS_chr1-4_0685_M8_COP_coated [cytoplasm] | several | - | - | -
PAS_chr1-4_0685_M8_COPII_common_ERGLA_Ypt1p_Uso1p_bug1p_Bet3p_Bet5p_Trs20p_Trs23p_Trs31p_Trs33p COPII fusion | H2O [cytoplasm] + GTP [cytoplasm] + PAS_chr1-4_0685_M8_COP_coated [cytoplasm] => H+ [cytoplasm] + Phosphate [cytoplasm] + GDP [cytoplasm] + PAS_chr1-4_0685_M8 [Golgi] | several | - | - | -
PAS chr1-4 0685 M8 GNG G4 mature GLER COPI formation Arf1p Gea2p Rer1p Erd2p Cop1p Sec26p Sec27p Sec21p Ret2p Sec28p Ret3p | 2 H2O [cytoplasm] + 2 GTP [cytoplasm] + PAS_chr1-4_0685_M8_GNG_G4_mature [Golgi] => 2 H+ [cytoplasm] + 2 Phosphate [cytoplasm] + 2 GDP [cytoplasm] + PAS_chr1-4_0685_M8_GNG_G4_mature_COPI_G1 [cytoplasm] | several | - | - | -
PAS chr1-4 0685 M8 GNG G4 mature GLER COPI uncoating and fission Rer1p Ret2p Cop1p Sec27p Sec21p Bet1p | PAS_chr1-4_0685_M8_GNG_G4_mature_COPI_G1 [cytoplasm] => PAS_chr1-4_0685_mature [endoplasmic reticulum] | several | - | - | -
PAS_chr1-4_0685_M8_GNG_G4_mature_GLER3_final demand | PAS_chr1-4_0685_mature [endoplasmic reticulum] => PAS_chr1-4_0685_folding [endoplasmic reticulum membrane] | several | - | - | -
PAS_chr1-4_0696_Post_translation_PSTA_sec_BIP_NEFS_complex | 15 H2O [cytoplasm] + 15 ATP [cytoplasm] + PAS_chr1-4_0696_translocate_3 [cytoplasm] => 15 H+ [cytoplasm] + 15 Phosphate [cytoplasm] + 15 ADP [cytoplasm] + PAS_chr1-4_0696 [endoplasmic reticulum] | several | - | - | -
PAS_chr1-4_0696_Signal peptidase | H2O [cytoplasm] + PAS_chr1-4_0696_translocate_3 [cytoplasm] => PAS_chr1-4_0696 [endoplasmic reticulum] + PAS_chr1-4_0696_sp [endoplasmic reticulum] | several | - | - | -
PAS_chr1-4_0696_export sp to cytosol | PAS_chr1-4_0696_sp [endoplasmic reticulum] => PAS_chr1-4_0696_sp [cytoplasm] | several | - | - | -
PAS_chr1-4_0696_M9_Survaliancecplx formation of misfoled protein_Yos9p_Hrd1p_Hrd3p | 8 Ubiquitin_for_Transfer [cytoplasm] + PAS_chr1-4_0696_M9_misf_G5 [endoplasmic reticulum] => 8 Ubiquitin [cytoplasm] + PAS_chr1-4_0696_M9_misf_G6 [cytoplasm] | several | - | - | -
PAS chr1-4 0696 M9 ERAD sec Dsk2p Rad23p Png1p Uba1p complex | PAS_chr1-4_0696_M9_misf_G6 [cytoplasm] => 2 N-Acetyl-D-glucosamine 1-phosphate [cytoplasm] + 7 D-Mannose [endoplasmic reticulum] + PAS_chr1-4_0696_misfolding [cytoplasm] | several | - | - | -
PAS_chr1-4_0696_M8_COPII_common_ERGLA_Sec12p_Sar1p_Sec23p_Sec24p_Erv29p COPII formation | PAS_chr1-4_0696_M8_COP_coated [endoplasmic reticulum] => PAS_chr1-4_0696_M8_COP_coated [cytoplasm] | several | - | - | -
PAS_chr1-4_0696_M8_COPII_common_ERGLA_Ypt1p_Uso1p_bug1p_Bet3p_Bet5p_Trs20p_Trs23p_Trs31p_Trs33p COPII fusion | H2O [cytoplasm] + GTP [cytoplasm] + PAS_chr1-4_0696_M8_COP_coated [cytoplasm] => H+ [cytoplasm] + Phosphate [cytoplasm] + GDP [cytoplasm] + PAS_chr1-4_0696_M8 [Golgi] | several | - | - | -
PAS chr1-4 0696 M8 GNG G4 mature transportFromGolgiToOthercompartment | PAS_chr1-4_0696_M8_GNG_G4_mature [Golgi] => PAS_chr1-4_0696_folding [Golgi membrane] | several | - | - | -
BMTer_no_13_fwd_complex_formation | PAS_chr1-4_0696_folding [Golgi membrane] => BMTer_no_13_fwd_complex [cytoplasm] | several | - | - | -
GPIMTer_no_12_fwd_complex_formation | PAS_chr1-4_0696_folding [Golgi membrane] => GPIMTer_no_12_fwd_complex [cytoplasm] | several | - | - | -
H5MTer_no_12_fwd_complex_formation | PAS_chr1-4_0696_folding [Golgi membrane] => H5MTer_no_12_fwd_complex [cytoplasm] | several | - | - | -
H6MTer_no_13_fwd_complex_formation | PAS_chr1-4_0696_folding [Golgi membrane] => H6MTer_no_13_fwd_complex [cytoplasm] | several | - | - | -
H6MTer_no_13_rvs_complex_formation | PAS_chr1-4_0696_folding [Golgi membrane] => H6MTer_no_13_rvs_complex [cytoplasm] | several | - | - | -
Importing PAS_chr1-4_0703 into n | PAS_chr1-4_0703_peptide [cytoplasm] => PAS_chr1-4_0703_peptide [nucleus] | several | - | - | -
export PAS_chr1-4_0703 subunit from n | PAS_chr1-4_0703_subunit [nucleus] => PAS_chr1-4_0703_subunit [cytoplasm] | several | - | - | -
export PAS_chr1-4_0703 subunit from n | PAS_chr1-4_0703_subunit [nucleus] => PAS_chr1-4_0703_subunit [cytoplasm] | several | - | - | -
PAS_chr2-1_0049_Post_translation_PSTA_sec_BIP_NEFS_complex | 15 H2O [cytoplasm] + 15 ATP [cytoplasm] + PAS_chr2-1_0049_translocate_3 [cytoplasm] => 15 H+ [cytoplasm] + 15 Phosphate [cytoplasm] + 15 ADP [cytoplasm] + PAS_chr2-1_0049 [endoplasmic reticulum] | several | - | - | -
PAS_chr2-1_0049_Signal peptidase | H2O [cytoplasm] + PAS_chr2-1_0049_translocate_3 [cytoplasm] => PAS_chr2-1_0049 [endoplasmic reticulum] + PAS_chr2-1_0049_sp [endoplasmic reticulum] | several | - | - | -
PAS_chr2-1_0049_export sp to cytosol | PAS_chr2-1_0049_sp [endoplasmic reticulum] => PAS_chr2-1_0049_sp [cytoplasm] | several | - | - | -
PAS_chr2-1_0049_M9_Survaliancecplx formation of misfoled protein_Yos9p_Hrd1p_Hrd3p | 8 Ubiquitin_for_Transfer [cytoplasm] + PAS_chr2-1_0049_M9_misf_G5 [endoplasmic reticulum] => 8 Ubiquitin [cytoplasm] + PAS_chr2-1_0049_M9_misf_G6 [cytoplasm] | several | - | - | -
PAS chr2-1 0049 M9 ERAD sec Dsk2p Rad23p Png1p Uba1p complex | PAS_chr2-1_0049_M9_misf_G6 [cytoplasm] => 2 N-Acetyl-D-glucosamine 1-phosphate [cytoplasm] + 7 D-Mannose [endoplasmic reticulum] + PAS_chr2-1_0049_misfolding [cytoplasm] | several | - | - | -
PAS_chr2-1_0049_M8_COPII_common_ERGLA_Sec12p_Sar1p_Sec23p_Sec24p_Erv29p COPII formation | PAS_chr2-1_0049_M8_COP_coated [endoplasmic reticulum] => PAS_chr2-1_0049_M8_COP_coated [cytoplasm] | several | - | - | -
PAS_chr2-1_0049_M8_COPII_common_ERGLA_Ypt1p_Uso1p_bug1p_Bet3p_Bet5p_Trs20p_Trs23p_Trs31p_Trs33p COPII fusion | H2O [cytoplasm] + GTP [cytoplasm] + PAS_chr2-1_0049_M8_COP_coated [cytoplasm] => H+ [cytoplasm] + Phosphate [cytoplasm] + GDP [cytoplasm] + PAS_chr2-1_0049_M8 [Golgi] | several | - | - | -
PAS chr2-1 0049 M8 GNG G4 mature LDSV Arf1p Sec3p Sec5p Sec6p Sec8p Sec10p Sec15p Exo70p Exo84p Sec4p Chc1p Clc1p | H2O [cytoplasm] + GTP [cytoplasm] + PAS_chr2-1_0049_M8_GNG_G4_mature [Golgi] => H+ [cytoplasm] + Phosphate [cytoplasm] + GDP [cytoplasm] + PAS_chr2-1_0049_folding [cell envelope] | several | - | - | -
CRNt_no_1_fwd_complex_formation | PAS_chr2-1_0049_folding [cell envelope] => CRNt_no_1_fwd_complex [cytoplasm] | several | - | - | -
CRNt_no_1_rvs_complex_formation | PAS_chr2-1_0049_folding [cell envelope] => CRNt_no_1_rvs_complex [cytoplasm] | several | - | - | -
PAS_chr2-1_0055_Post_translation_PSTA_sec_BIP_NEFS_complex | 18 H2O [cytoplasm] + 18 ATP [cytoplasm] + PAS_chr2-1_0055_translocate_3 [cytoplasm] => 18 H+ [cytoplasm] + 18 Phosphate [cytoplasm] + 18 ADP [cytoplasm] + PAS_chr2-1_0055 [endoplasmic reticulum] | several | - | - | -
PAS_chr2-1_0055_Signal peptidase | H2O [cytoplasm] + PAS_chr2-1_0055_translocate_3 [cytoplasm] => PAS_chr2-1_0055 [endoplasmic reticulum] + PAS_chr2-1_0055_sp [endoplasmic reticulum] | several | - | - | -
PAS_chr2-1_0055_export sp to cytosol | PAS_chr2-1_0055_sp [endoplasmic reticulum] => PAS_chr2-1_0055_sp [cytoplasm] | several | - | - | -
PAS_chr2-1_0055_OG_M1_Survaliancecplx formation of misfoled protein_Yos9p_Hrd1p_Hrd3p | 8 Ubiquitin_for_Transfer [cytoplasm] + PAS_chr2-1_0055_OG_M1_misf_G5 [endoplasmic reticulum] => 8 Ubiquitin [cytoplasm] + PAS_chr2-1_0055_OG_M1_misf_G6 [cytoplasm] | several | - | - | -
PAS chr2-1 0055 OG M1 ERAD sec Dsk2p Rad23p Png1p Uba1p complex | PAS_chr2-1_0055_OG_M1_misf_G6 [cytoplasm] => D-Mannose [endoplasmic reticulum] + PAS_chr2-1_0055_misfolding [cytoplasm] | several | - | - | -
PAS_chr2-1_0055_OG_M1_COPII_common_ERGLA_Sec12p_Sar1p_Sec23p_Sec24p_Erv29p COPII formation | PAS_chr2-1_0055_OG_M1_COP_coated [endoplasmic reticulum] => PAS_chr2-1_0055_OG_M1_COP_coated [cytoplasm] | several | - | - | -
PAS_chr2-1_0055_OG_M1_COPII_common_ERGLA_Ypt1p_Uso1p_bug1p_Bet3p_Bet5p_Trs20p_Trs23p_Trs31p_Trs33p COPII fusion | H2O [cytoplasm] + GTP [cytoplasm] + PAS_chr2-1_0055_OG_M1_COP_coated [cytoplasm] => H+ [cytoplasm] + Phosphate [cytoplasm] + GDP [cytoplasm] + PAS_chr2-1_0055_OG_M1 [Golgi] | several | - | - | -
PAS chr2-1 0055 OG M1 GOG G1 mature LDSV Arf1p Sec3p Sec5p Sec6p Sec8p Sec10p Sec15p Exo70p Exo84p Sec4p Chc1p Clc1p | H2O [cytoplasm] + GTP [cytoplasm] + PAS_chr2-1_0055_OG_M1_GOG_G1_mature [Golgi] => H+ [cytoplasm] + Phosphate [cytoplasm] + GDP [cytoplasm] + PAS_chr2-1_0055_folding [cell envelope] | several | - | - | -
UREA2t2_no_1_fwd_complex_formation | PAS_chr2-1_0055_folding [cell envelope] => UREA2t2_no_1_fwd_complex [cytoplasm] | several | - | - | -
UREA2t2_no_1_rvs_complex_formation | PAS_chr2-1_0055_folding [cell envelope] => UREA2t2_no_1_rvs_complex [cytoplasm] | several | - | - | -
UREAt_no_1_fwd_complex_formation | PAS_chr2-1_0055_folding [cell envelope] => UREAt_no_1_fwd_complex [cytoplasm] | several | - | - | -
PAS_chr2-1_0057_Post_translation_PSTA_sec_BIP_NEFS_complex | 38 H2O [cytoplasm] + 38 ATP [cytoplasm] + PAS_chr2-1_0057_translocate_3 [cytoplasm] => 38 H+ [cytoplasm] + 38 Phosphate [cytoplasm] + 38 ADP [cytoplasm] + PAS_chr2-1_0057 [endoplasmic reticulum] | several | - | - | -
PAS_chr2-1_0057_Signal peptidase | H2O [cytoplasm] + PAS_chr2-1_0057_translocate_3 [cytoplasm] => PAS_chr2-1_0057 [endoplasmic reticulum] + PAS_chr2-1_0057_sp [endoplasmic reticulum] | several | - | - | -
PAS_chr2-1_0057_export sp to cytosol | PAS_chr2-1_0057_sp [endoplasmic reticulum] => PAS_chr2-1_0057_sp [cytoplasm] | several | - | - | -
PAS_chr2-1_0057_M9_Survaliancecplx formation of misfoled protein_Yos9p_Hrd1p_Hrd3p | 8 Ubiquitin_for_Transfer [cytoplasm] + PAS_chr2-1_0057_M9_misf_G5 [endoplasmic reticulum] => 8 Ubiquitin [cytoplasm] + PAS_chr2-1_0057_M9_misf_G6 [cytoplasm] | several | - | - | -
PAS chr2-1 0057 M9 ERAD sec Dsk2p Rad23p Png1p Uba1p complex | PAS_chr2-1_0057_M9_misf_G6 [cytoplasm] => 4 N-Acetyl-D-glucosamine 1-phosphate [cytoplasm] + 14 D-Mannose [endoplasmic reticulum] + PAS_chr2-1_0057_misfolding [cytoplasm] | several | - | - | -
PAS_chr2-1_0057_M8_COPII_common_ERGLA_Sec12p_Sar1p_Sec23p_Sec24p_Erv29p COPII formation | PAS_chr2-1_0057_M8_COP_coated [endoplasmic reticulum] => PAS_chr2-1_0057_M8_COP_coated [cytoplasm] | several | - | - | -
PAS_chr2-1_0057_M8_COPII_common_ERGLA_Ypt1p_Uso1p_bug1p_Bet3p_Bet5p_Trs20p_Trs23p_Trs31p_Trs33p COPII fusion | H2O [cytoplasm] + GTP [cytoplasm] + PAS_chr2-1_0057_M8_COP_coated [cytoplasm] => H+ [cytoplasm] + Phosphate [cytoplasm] + GDP [cytoplasm] + PAS_chr2-1_0057_M8 [Golgi] | several | - | - | -
PAS chr2-1 0057 M8 GNG G4 mature LDSV Arf1p Sec3p Sec5p Sec6p Sec8p Sec10p Sec15p Exo70p Exo84p Sec4p Chc1p Clc1p | H2O [cytoplasm] + GTP [cytoplasm] + PAS_chr2-1_0057_M8_GNG_G4_mature [Golgi] => H+ [cytoplasm] + Phosphate [cytoplasm] + GDP [cytoplasm] + PAS_chr2-1_0057_folding [cell envelope] | several | - | - | -
NTP1_no_14_fwd_complex_formation | PAS_chr2-1_0057_folding [cell envelope] => NTP1_no_14_fwd_complex [cytoplasm] | several | - | - | -
PAS_chr2-1_0065_Post_translation_PSTA_sec_BIP_NEFS_complex | 30 H2O [cytoplasm] + 30 ATP [cytoplasm] + PAS_chr2-1_0065_translocate_3 [cytoplasm] => 30 H+ [cytoplasm] + 30 Phosphate [cytoplasm] + 30 ADP [cytoplasm] + PAS_chr2-1_0065 [endoplasmic reticulum] | several | - | - | -
PAS_chr2-1_0065_Signal peptidase | H2O [cytoplasm] + PAS_chr2-1_0065_translocate_3 [cytoplasm] => PAS_chr2-1_0065 [endoplasmic reticulum] + PAS_chr2-1_0065_sp [endoplasmic reticulum] | several | - | - | -
PAS_chr2-1_0065_export sp to cytosol | PAS_chr2-1_0065_sp [endoplasmic reticulum] => PAS_chr2-1_0065_sp [cytoplasm] | several | - | - | -
PAS_chr2-1_0065_M9_Survaliancecplx formation of misfoled protein_Yos9p_Hrd1p_Hrd3p | 8 Ubiquitin_for_Transfer [cytoplasm] + PAS_chr2-1_0065_M9_misf_G5 [endoplasmic reticulum] => 8 Ubiquitin [cytoplasm] + PAS_chr2-1_0065_M9_misf_G6 [cytoplasm] | several | - | - | -
PAS chr2-1 0065 M9 ERAD sec Dsk2p Rad23p Png1p Uba1p complex | PAS_chr2-1_0065_M9_misf_G6 [cytoplasm] => 2 N-Acetyl-D-glucosamine 1-phosphate [cytoplasm] + 7 D-Mannose [endoplasmic reticulum] + PAS_chr2-1_0065_misfolding [cytoplasm] | several | - | - | -
PAS_chr2-1_0065_M8_COPII_common_ERGLA_Sec12p_Sar1p_Sec23p_Sec24p_Erv29p COPII formation | PAS_chr2-1_0065_M8_COP_coated [endoplasmic reticulum] => PAS_chr2-1_0065_M8_COP_coated [cytoplasm] | several | - | - | -
PAS_chr2-1_0065_M8_COPII_common_ERGLA_Ypt1p_Uso1p_bug1p_Bet3p_Bet5p_Trs20p_Trs23p_Trs31p_Trs33p COPII fusion | H2O [cytoplasm] + GTP [cytoplasm] + PAS_chr2-1_0065_M8_COP_coated [cytoplasm] => H+ [cytoplasm] + Phosphate [cytoplasm] + GDP [cytoplasm] + PAS_chr2-1_0065_M8 [Golgi] | several | - | - | -
PAS chr2-1 0065 M8 GNG G4 mature LDSV Arf1p Sec3p Sec5p Sec6p Sec8p Sec10p Sec15p Exo70p Exo84p Sec4p Chc1p Clc1p | H2O [cytoplasm] + GTP [cytoplasm] + PAS_chr2-1_0065_M8_GNG_G4_mature [Golgi] => H+ [cytoplasm] + Phosphate [cytoplasm] + GDP [cytoplasm] + PAS_chr2-1_0065_folding [cell envelope] | several | - | - | -
CHTNS_no_3_fwd_complex_formation | PAS_chr2-1_0065_folding [cell envelope] => CHTNS_no_3_fwd_complex [cytoplasm] | several | - | - | -
PAS_chr2-1_0072_Post_translation_PSTA_sec_BIP_NEFS_complex | 12 H2O [cytoplasm] + 12 ATP [cytoplasm] + PAS_chr2-1_0072_translocate_3 [cytoplasm] => 12 H+ [cytoplasm] + 12 Phosphate [cytoplasm] + 12 ADP [cytoplasm] + PAS_chr2-1_0072 [endoplasmic reticulum] | several | - | - | -
PAS_chr2-1_0072_Signal peptidase | H2O [cytoplasm] + PAS_chr2-1_0072_translocate_3 [cytoplasm] => PAS_chr2-1_0072 [endoplasmic reticulum] + PAS_chr2-1_0072_sp [endoplasmic reticulum] | several | - | - | -
PAS_chr2-1_0072_export sp to cytosol | PAS_chr2-1_0072_sp [endoplasmic reticulum] => PAS_chr2-1_0072_sp [cytoplasm] | several | - | - | -
PAS_chr2-1_0072_ERADM_sec_Sbh1p_Sss1p_Ssh1p_Cdc48p_Ubx2p_Ufd1p_Npl4p_complex | 8 Ubiquitin_for_Transfer [cytoplasm] + PAS_chr2-1_0072_misf_G5 [endoplasmic reticulum] => 8 Ubiquitin [cytoplasm] + PAS_chr2-1_0072_misf_G6 [cytoplasm] | several | - | - | -
PAS_chr2-1_0072_COPII_common_ERGLA_Sec12p_Sar1p_Sec23p_Sec24p_Erv29p COPII formation | PAS_chr2-1_0072_COP_coated [endoplasmic reticulum] => PAS_chr2-1_0072_COP_coated [cytoplasm] | several | - | - | -
PAS_chr2-1_0072_COPII_common_ERGLA_Ypt1p_Uso1p_bug1p_Bet3p_Bet5p_Trs20p_Trs23p_Trs31p_Trs33p COPII fusion | H2O [cytoplasm] + GTP [cytoplasm] + PAS_chr2-1_0072_COP_coated [cytoplasm] => H+ [cytoplasm] + Phosphate [cytoplasm] + GDP [cytoplasm] + PAS_chr2-1_0072 [Golgi] | several | - | - | -
PAS chr2-1 0072 mature GLER COPI formation Arf1p Gea2p Rer1p Erd2p Cop1p Sec26p Sec27p Sec21p Ret2p Sec28p Ret3p | 2 H2O [cytoplasm] + 2 GTP [cytoplasm] + PAS_chr2-1_0072_mature [Golgi] => 2 H+ [cytoplasm] + 2 Phosphate [cytoplasm] + 2 GDP [cytoplasm] + PAS_chr2-1_0072_mature_COPI_G1 [cytoplasm] | several | - | - | -
PAS chr2-1 0072 mature GLER COPI uncoating and fission Rer1p Ret2p Cop1p Sec27p Sec21p Bet1p | PAS_chr2-1_0072_mature_COPI_G1 [cytoplasm] => PAS_chr2-1_0072_mature [endoplasmic reticulum] | several | - | - | -
PAS_chr2-1_0072_mature_GLER3_final demand | PAS_chr2-1_0072_mature [endoplasmic reticulum] => PAS_chr2-1_0072_folding [endoplasmic reticulum membrane] | several | - | - | -
DESAT182_no_1_fwd_complex_formation | PAS_chr2-1_0072_folding [endoplasmic reticulum membrane] => DESAT182_no_1_fwd_complex [cytoplasm] | several | - | - | -
HXDCEALR_no_1_fwd_complex_formation | PAS_chr2-1_0072_folding [endoplasmic reticulum membrane] => HXDCEALR_no_1_fwd_complex [cytoplasm] | several | - | - | -
HXDCEALR_no_1_rvs_complex_formation | PAS_chr2-1_0072_folding [endoplasmic reticulum membrane] => HXDCEALR_no_1_rvs_complex [cytoplasm] | several | - | - | -
DESAT18_2_no_1_fwd_complex_formation | PAS_chr2-1_0072_folding [endoplasmic reticulum membrane] => DESAT18_2_no_1_fwd_complex [cytoplasm] | several | - | - | -
DESAT16_no_1_fwd_complex_formation | PAS_chr2-1_0072_folding [endoplasmic reticulum membrane] => DESAT16_no_1_fwd_complex [cytoplasm] | several | - | - | -
DESAT18_no_1_fwd_complex_formation | PAS_chr2-1_0072_folding [endoplasmic reticulum membrane] => DESAT18_no_1_fwd_complex [cytoplasm] | several | - | - | -
FCYTDESAT18_no_2_fwd_complex_formation | PAS_chr2-1_0072_folding [endoplasmic reticulum membrane] => FCYTDESAT18_no_2_fwd_complex [cytoplasm] | several | - | - | -
Importing PAS_chr2-1_0089 into m | PAS_chr2-1_0089_peptide [cytoplasm] => PAS_chr2-1_0089_peptide [mitochondrion] | several | - | - | -
export PAS_chr2-1_0089 subunit from m | PAS_chr2-1_0089_subunit [mitochondrion] => PAS_chr2-1_0089_subunit [cytoplasm] | several | - | - | -
export PAS_chr2-1_0089 subunit from m | PAS_chr2-1_0089_subunit [mitochondrion] => PAS_chr2-1_0089_subunit [cytoplasm] | several | - | - | -
Importing PAS_chr2-1_0090 into m | PAS_chr2-1_0090_peptide [cytoplasm] => PAS_chr2-1_0090_peptide [mitochondrion] | several | - | - | -
export PAS_chr2-1_0090 subunit from m | PAS_chr2-1_0090_subunit [mitochondrion] => PAS_chr2-1_0090_subunit [cytoplasm] | several | - | - | -
export PAS_chr2-1_0090 subunit from m | PAS_chr2-1_0090_subunit [mitochondrion] => PAS_chr2-1_0090_subunit [cytoplasm] | several | - | - | -
Importing PAS_chr2-1_0100 into n | PAS_chr2-1_0100_peptide [cytoplasm] => PAS_chr2-1_0100_peptide [nucleus] | several | - | - | -
export PAS_chr2-1_0100 subunit from n | PAS_chr2-1_0100_subunit [nucleus] => PAS_chr2-1_0100_subunit [cytoplasm] | several | - | - | -
export PAS_chr2-1_0100 subunit from n | PAS_chr2-1_0100_subunit [nucleus] => PAS_chr2-1_0100_subunit [cytoplasm] | several | - | - | -
PAS_chr2-1_0103 Signal peptidase | H2O [cytoplasm] + PAS_chr2-1_0103_translocate_3 [cytoplasm] => PAS_chr2-1_0103 [endoplasmic reticulum] + PAS_chr2-1_0103_sp [endoplasmic reticulum] | several | - | - | -
PAS_chr2-1_0103_export sp to cytosol | PAS_chr2-1_0103_sp [endoplasmic reticulum] => PAS_chr2-1_0103_sp [cytoplasm] | several | - | - | -
PAS_chr2-1_0103_DSB_M9_Survaliancecplx formation of misfoled protein_Yos9p_Hrd1p_Hrd3p | 8 Ubiquitin_for_Transfer [cytoplasm] + PAS_chr2-1_0103_DSB_M9_misf_G5 [endoplasmic reticulum] => 8 Ubiquitin [cytoplasm] + PAS_chr2-1_0103_DSB_M9_misf_G6 [cytoplasm] | several | - | - | -
PAS chr2-1 0103 DSB M9 ERAD sec Dsk2p Rad23p Png1p Uba1p complex | PAS_chr2-1_0103_DSB_M9_misf_G6 [cytoplasm] => 2 N-Acetyl-D-glucosamine 1-phosphate [cytoplasm] + 7 D-Mannose [endoplasmic reticulum] + PAS_chr2-1_0103_misfolding [cytoplasm] | several | - | - | -
PAS_chr2-1_0103_DSB_M8_COPII_common_ERGLA_Sec12p_Sar1p_Sec23p_Sec24p_Erv29p COPII formation | PAS_chr2-1_0103_DSB_M8_COP_coated [endoplasmic reticulum] => PAS_chr2-1_0103_DSB_M8_COP_coated [cytoplasm] | several | - | - | -
PAS_chr2-1_0103_DSB_M8_COPII_common_ERGLA_Ypt1p_Uso1p_Bet3p_Bet5p_Trs20p_Trs23p_Trs31p_Trs33p COPII fusion | H2O [cytoplasm] + GTP [cytoplasm] + PAS_chr2-1_0103_DSB_M8_COP_coated [cytoplasm] => H+ [cytoplasm] + Phosphate [cytoplasm] + GDP [cytoplasm] + PAS_chr2-1_0103_DSB_M8 [Golgi] | several | - | - | -
PAS chr2-1 0103 DSB M8 GNG G4 mature HDSVI Arf1p Pep12p Swa2p Chc1p Clc1p Apl4p Apl2p Apm1p Aps1p | H2O [cytoplasm] + GTP [cytoplasm] + PAS_chr2-1_0103_DSB_M8_GNG_G4_mature [Golgi] => H+ [cytoplasm] + Phosphate [cytoplasm] + GDP [cytoplasm] + PAS_chr2-1_0103_DSB_M8_GNG_G4_mature [cell envelope] | several | - | - | -
PAS chr2-1 0103 DSB M8 GNG G4 mature HDSVII Vps1p Chc1p Clc1p | H2O [cytoplasm] + GTP [cytoplasm] + PAS_chr2-1_0103_DSB_M8_GNG_G4_mature [cell envelope] => H+ [cytoplasm] + Phosphate [cytoplasm] + GDP [cytoplasm] + PAS_chr2-1_0103_folding [extracellular] | several | - | - | -
ACP1e_no_1_fwd_complex_formation | PAS_chr2-1_0103_folding [extracellular] => ACP1e_no_1_fwd_complex [cytoplasm] | several | - | - | -
THMDPe_no_1_fwd_complex_formation | PAS_chr2-1_0103_folding [extracellular] => THMDPe_no_1_fwd_complex [cytoplasm] | several | - | - | -

Subsystem: Transport